Pathway: Arginine and proline metabolism - Pseudomonas sp. Os17
KEGG pathway psos00330
Organism: Pseudomonas sp. Os17 (Prokaryotes > Bacteria > other Gammaproteobacteria > Pseudomonas)
Genes are placed on KEGG's reference pathway by orthology. The organism may not use every step.
Class: Metabolism > Amino acid metabolism

Arginine succinyltransferase pathway, arginine => glutamate (module M00879, complete in this genome)
1) L-Arginine => N2-Succinyl-L-arginine. Succinyl-CoA + L-Arginine <=> CoA + N2-Succinyl-L-arginine (R00832, EC 2.3.1.109). Catalysed by arginine N-succinyltransferase: astA (POS17_2214), astA (POS17_2215), astA (POS17_3059), astA_2 (POS17_4579), astA (POS17_4580).
2) N2-Succinyl-L-arginine => N2-Succinyl-L-ornithine. N2-Succinyl-L-arginine + 2 H2O <=> N2-Succinyl-L-ornithine + CO2 + 2 Ammonia (R04189, EC 3.5.3.23). Catalysed by succinylarginine dihydrolase: POS17_4577.
3) N2-Succinyl-L-ornithine => N-Succinyl-L-glutamate 5-semialdehyde. N2-Succinyl-L-ornithine + 2-Oxoglutarate <=> N-Succinyl-L-glutamate 5-semialdehyde + L-Glutamate (R04217, EC 2.6.1.81). Catalysed by succinylornithine aminotransferase: POS17_4581.
4) N-Succinyl-L-glutamate 5-semialdehyde => N-Succinyl-L-glutamate. N-Succinyl-L-glutamate 5-semialdehyde + NAD+ + H2O <=> N-Succinyl-L-glutamate + NADH + H+ (R05049, EC 1.2.1.71). Catalysed by succinylglutamic semialdehyde dehydrogenase: astD (POS17_4578).
5) N-Succinyl-L-glutamate => L-Glutamate. N-Succinyl-L-glutamate + H2O <=> L-Glutamate + Succinate (R00411, EC 3.5.1.96). Catalysed by succinylglutamate desuccinylase: POS17_4575.

Proline biosynthesis, glutamate => proline (module M00015, complete in this genome)
1) L-Glutamate => L-Glutamyl 5-phosphate. ATP + L-Glutamate <=> ADP + L-Glutamyl 5-phosphate (R00239, EC 2.7.2.11). Catalysed by glutamate 5-kinase: POS17_5289.
2) L-Glutamyl 5-phosphate => L-Glutamate 5-semialdehyde. L-Glutamate 5-semialdehyde + Orthophosphate + NADP+ <=> L-Glutamyl 5-phosphate + NADPH + H+ (R03313, EC 1.2.1.41). Catalysed by glutamate-5-semialdehyde dehydrogenase: proA (POS17_5414).
3) L-Glutamate 5-semialdehyde <=> (S)-1-Pyrroline-5-carboxylate. L-Glutamate 5-semialdehyde <=> (S)-1-Pyrroline-5-carboxylate + H2O (R03314). Non-enzymatic.
4) (S)-1-Pyrroline-5-carboxylate <=> L-Proline. L-Proline + NADP+ <=> (S)-1-Pyrroline-5-carboxylate + NADPH + H+ (R01251, EC 1.5.1.2). Catalysed by pyrroline-5-carboxylate reductase: POS17_5785.

GABA biosynthesis, eukaryotes, putrescine => GABA (module M00135, complete in this genome)
1) Putrescine => N-Acetylputrescine. Reaction R01156. No gene is listed for this step.
2) N-Acetylputrescine => N4-Acetylaminobutanal. N-Acetylputrescine + H2O + Oxygen <=> N4-Acetylaminobutanal + Ammonia + Hydrogen peroxide (R04025, EC 1.4.3.4). Catalysed by monoamine oxidase: POS17_1405.
3) N4-Acetylaminobutanal => 4-Acetamidobutanoate. N4-Acetylaminobutanal + NAD+ + H2O <=> 4-Acetamidobutanoate + NADH + H+ (R05050, EC 1.2.1.3). Catalysed by aldehyde dehydrogenase (NAD+): xylC (POS17_3603), POS17_3802.
4) 4-Acetamidobutanoate => 4-Aminobutanoate. Reaction R01987. No gene is listed for this step.

Proline degradation, proline => glutamate (module M00970, complete in this genome)
1) L-Proline => (S)-1-Pyrroline-5-carboxylate. L-Proline + Quinone <=> (S)-1-Pyrroline-5-carboxylate + Hydroquinone (R01253, EC 1.5.5.2). Catalysed by RHH-type transcriptional regulator, proline utilization regulon repressor / proline dehydrogenase / delta 1-pyrroline-5-carboxylate dehydrogenase: putA (POS17_0487).
2) (S)-1-Pyrroline-5-carboxylate <=> L-Glutamate 5-semialdehyde. L-Glutamate 5-semialdehyde <=> (S)-1-Pyrroline-5-carboxylate + H2O (R03314). Non-enzymatic.
3) L-Glutamate 5-semialdehyde => L-Glutamate. L-Glutamate 5-semialdehyde + NADP+ + H2O <=> L-Glutamate + NADPH + H+ (R13148, EC 1.2.1.88). Catalysed by RHH-type transcriptional regulator, proline utilization regulon repressor / proline dehydrogenase / delta 1-pyrroline-5-carboxylate dehydrogenase: putA.

GABA biosynthesis, prokaryotes, putrescine => GABA (module M00136, partly present)
1) Putrescine => gamma-L-Glutamylputrescine. Reaction R07414. No gene is listed for this step.
2) gamma-L-Glutamylputrescine => gamma-Glutamyl-gamma-aminobutyraldehyde. gamma-L-Glutamylputrescine + H2O + Oxygen <=> gamma-Glutamyl-gamma-aminobutyraldehyde + Ammonia + Hydrogen peroxide (R07415, EC 1.4.3.-). Catalysed by gamma-glutamylputrescine oxidase: puuD (POS17_2331), POS17_2043, POS17_5997, POS17_2917, POS17_2470.
3) gamma-Glutamyl-gamma-aminobutyraldehyde => 4-(L-gamma-Glutamylamino)butanoate. gamma-Glutamyl-gamma-aminobutyraldehyde + NAD+ + H2O <=> 4-(L-gamma-Glutamylamino)butanoate + NADH + H+ (R07417, EC 1.2.1.99). Catalysed by 4-(gamma-glutamylamino)butanal dehydrogenase: POS17_3661. Alternatively: gamma-Glutamyl-gamma-aminobutyraldehyde + NADP+ + H2O <=> 4-(L-gamma-Glutamylamino)butanoate + NADPH + H+ (R07418, EC 1.2.1.99). Catalysed by 4-(gamma-glutamylamino)butanal dehydrogenase: POS17_3661.
4) 4-(L-gamma-Glutamylamino)butanoate => 4-Aminobutanoate. Reaction R07419. No gene is listed for this step.

Polyamine biosynthesis, arginine => agmatine => putrescine => spermidine (module M00133, partly present)
1) L-Arginine => Agmatine. L-Arginine <=> Agmatine + CO2 (R00566, EC 4.1.1.19). Catalysed by arginine decarboxylase: POS17_2777; arginine decarboxylase: POS17_0671.
2) Agmatine => Putrescine. Reaction R01157. No gene is listed for this step.
3) New starting compound: S-Adenosyl-L-methionine => S-Adenosylmethioninamine. S-Adenosyl-L-methionine + H+ <=> S-Adenosylmethioninamine + CO2 (R00178, EC 4.1.1.50). Catalysed by S-adenosylmethionine decarboxylase: speH (POS17_3708).
4) S-Adenosylmethioninamine + Putrescine => Spermidine. Reaction R01920. No gene is listed for this step.

Further reactions
(S)-1-Pyrroline-5-carboxylate <=> L-Proline. L-Proline + NAD+ <=> (S)-1-Pyrroline-5-carboxylate + NADH + H+ (R01248, EC 1.5.1.2). Catalysed by pyrroline-5-carboxylate reductase: POS17_5785.
L-Ornithine => Putrescine. L-Ornithine <=> Putrescine + CO2 (R00670, EC 4.1.1.17). Catalysed by ornithine decarboxylase: speC (POS17_0870).
4-Guanidinobutanamide => 4-Guanidinobutanoate. 4-Guanidinobutanamide + H2O <=> 4-Guanidinobutanoate + Ammonia (R03180, EC 3.5.1.4). Catalysed by amidase: POS17_1368, POS17_5150, POS17_3834, POS17_3276.
4-Guanidinobutanoate <=> 4-Aminobutanoate. 4-Guanidinobutanoate + H2O <=> 4-Aminobutanoate + Urea (R01990, EC 3.5.3.7). Catalysed by guanidinobutyrase: speB (POS17_1593).
L-Arginine => 5-Guanidino-2-oxopentanoate. L-Arginine + Pyruvate <=> 5-Guanidino-2-oxopentanoate + L-Alanine (R08197, EC 2.6.1.84). Catalysed by arginine:pyruvate transaminase: aruH (POS17_2711), POS17_3331.
5-Guanidino-2-oxopentanoate => 4-Guanidinobutanal. 5-Guanidino-2-oxopentanoate <=> 4-Guanidinobutanal + CO2 (R03178, EC 4.1.1.75). Catalysed by 5-guanidino-2-oxopentanoate decarboxylase: aruI (POS17_2710).
4-Guanidinobutanal => 4-Guanidinobutanoate. 4-Guanidinobutanal + NAD+ + H2O <=> 4-Guanidinobutanoate + NADH + H+ (R03177, EC 1.2.1.54). Catalysed by 4-guanidinobutyraldehyde dehydrogenase / NAD-dependent aldehyde dehydrogenase: POS17_2330, POS17_6003.
Agmatine => N-Carbamoylputrescine. Agmatine + H2O <=> N-Carbamoylputrescine + Ammonia (R01416, EC 3.5.3.12). Catalysed by agmatine deiminase: POS17_0315, POS17_2431, POS17_2434.
N-Carbamoylputrescine => Putrescine. N-Carbamoylputrescine + H2O <=> Putrescine + CO2 + Ammonia (R01152, EC 3.5.1.53). Catalysed by N-carbamoylputrescine amidase: POS17_0314, POS17_2432.
4-Aminobutyraldehyde => 4-Aminobutanoate. 4-Aminobutyraldehyde + NADP+ + H2O <=> 4-Aminobutanoate + NADPH + H+ (R01986, EC 1.2.1.3). Catalysed by aldehyde dehydrogenase (NAD+): xylC, POS17_3802.
4-Aminobutyraldehyde => 4-Aminobutanoate. 4-Aminobutyraldehyde + NAD+ + H2O <=> 4-Aminobutanoate + NADH + H+ (R02549, EC 1.2.1.19, 1.2.1.3, 1.2.1.-). Catalysed by aldehyde dehydrogenase (NAD+): xylC, POS17_3802; aminobutyraldehyde dehydrogenase: POS17_1125, ydcW (POS17_1130); 4-guanidinobutyraldehyde dehydrogenase / NAD-dependent aldehyde dehydrogenase: POS17_2330, POS17_6003.
Putrescine => N-Acetylputrescine. Acetyl-CoA + Putrescine <=> CoA + N-Acetylputrescine (R01154, EC 2.3.1.57). Catalysed by diamine N-acetyltransferase: POS17_3918.
Putrescine => 4-Aminobutyraldehyde. Putrescine + Pyruvate <=> 4-Aminobutyraldehyde + L-Alanine (R08714, EC 2.6.1.113). Catalysed by putrescine---pyruvate transaminase: POS17_5869, POS17_2857, POS17_3659.
Carboxyspermidine => Spermidine. Carboxyspermidine <=> Spermidine + CO2 (R09081, EC 4.1.1.96). Catalysed by carboxynorspermidine decarboxylase: POS17_3666.
Creatine => Urea + Sarcosine. Creatine + H2O <=> Sarcosine + Urea (R01566, EC 3.5.3.3). Catalysed by creatinase: POS17_5264.
Creatinine => N-Methylhydantoin. Creatinine + H2O <=> N-Methylhydantoin + Ammonia (R02922, EC 3.5.4.21). Catalysed by cytosine/creatinine deaminase: POS17_4129.
L-Glutamate 5-semialdehyde => L-Glutamate. L-Glutamate 5-semialdehyde + NAD+ + H2O <=> L-Glutamate + NADH + H+ (R00245, EC 1.2.1.88). Catalysed by RHH-type transcriptional regulator, proline utilization regulon repressor / proline dehydrogenase / delta 1-pyrroline-5-carboxylate dehydrogenase: putA.
(S)-1-Pyrroline-5-carboxylate => L-Glutamate. (S)-1-Pyrroline-5-carboxylate + NAD+ + 2 H2O <=> L-Glutamate + NADH + H+ (R00707, EC 1.2.1.88). Catalysed by RHH-type transcriptional regulator, proline utilization regulon repressor / proline dehydrogenase / delta 1-pyrroline-5-carboxylate dehydrogenase: putA.
L-1-Pyrroline-3-hydroxy-5-carboxylate => Hydroxyproline. Hydroxyproline + NAD+ <=> L-1-Pyrroline-3-hydroxy-5-carboxylate + NADH + H+ (R03291, EC 1.5.1.2). Catalysed by pyrroline-5-carboxylate reductase: POS17_5785.
L-1-Pyrroline-3-hydroxy-5-carboxylate => Hydroxyproline. Hydroxyproline + NADP+ <=> L-1-Pyrroline-3-hydroxy-5-carboxylate + NADPH + H+ (R03293, EC 1.5.1.2). Catalysed by pyrroline-5-carboxylate reductase: POS17_5785.
L-4-Hydroxyglutamate semialdehyde => L-erythro-4-Hydroxyglutamate. L-erythro-4-Hydroxyglutamate + NADH + H+ <=> L-4-Hydroxyglutamate semialdehyde + NAD+ + H2O (R05051, EC 1.2.1.88). Catalysed by RHH-type transcriptional regulator, proline utilization regulon repressor / proline dehydrogenase / delta 1-pyrroline-5-carboxylate dehydrogenase: putA.
L-erythro-4-Hydroxyglutamate => (4R)-4-Hydroxy-2-oxoglutarate. L-erythro-4-Hydroxyglutamate + 2-Oxoglutarate <=> (4R)-4-Hydroxy-2-oxoglutarate + L-Glutamate (R05052, EC 2.6.1.1). Catalysed by aspartate aminotransferase: POS17_2083; aspartate aminotransferase: POS17_1629.
L-1-Pyrroline-3-hydroxy-5-carboxylate => L-erythro-4-Hydroxyglutamate. L-1-Pyrroline-3-hydroxy-5-carboxylate + NAD+ + 2 H2O <=> L-erythro-4-Hydroxyglutamate + NADH + H+ (R04444, EC 1.2.1.88). Catalysed by RHH-type transcriptional regulator, proline utilization regulon repressor / proline dehydrogenase / delta 1-pyrroline-5-carboxylate dehydrogenase: putA.
L-1-Pyrroline-3-hydroxy-5-carboxylate => L-erythro-4-Hydroxyglutamate. L-1-Pyrroline-3-hydroxy-5-carboxylate + NADP+ + 2 H2O <=> L-erythro-4-Hydroxyglutamate + NADPH + H+ (R04445, EC 1.2.1.88). Catalysed by RHH-type transcriptional regulator, proline utilization regulon repressor / proline dehydrogenase / delta 1-pyrroline-5-carboxylate dehydrogenase: putA.
L-Ornithine <=> L-Proline. L-Ornithine <=> L-Proline + Ammonia (R00671, EC 4.3.1.12). Catalysed by ornithine cyclodeaminase: POS17_3783.
Peptide => L-Proline. Peptide + H2O <=> L-Proline + Peptide (R00135, EC 3.4.11.5). Catalysed by proline iminopeptidase: POS17_0402.
Carboxynorspermidine => Norspermidine. Carboxynorspermidine <=> Norspermidine + CO2 (R09082, EC 4.1.1.96). Catalysed by carboxynorspermidine decarboxylase: POS17_3666.

Modules complete in this genome
GABA biosynthesis, eukaryotes, putrescine => GABA (M00135)
Proline biosynthesis, glutamate => proline (M00015)
Arginine succinyltransferase pathway, arginine => glutamate (M00879)
Proline degradation, proline => glutamate (M00970)
